blankName (saracardoso/Metabolic_Models): Glycolysis / Gluconeogenesis
Organism: Homo sapiens
40 reactions and 81 genes.

1. MAR03905, EC 1.1.1.1, 1.1.1.71
   ethanol + NAD+ => acetaldehyde + H+ + NADH  (cytosol)
   Genes: ADHFE1 or ADH6 or PTGR3 or ADH1A or ADH7 or ADH1B or ADH5 or ADH4 or ADH1C
   Evidence: PMID 10868354, 12491384, 12818203, 14674758, 15289102, 15299346, 15327949, 15682493, 15713978 Closed in the default model.

2. MAR04283, EC 1.2.1.5
   acetaldehyde + H2O + NADP+ => acetate + 2 H+ + NADPH  (cytosol)
   Genes: ALDH3B1 or ALDH3A1 or ALDH3B2 or ALDH1A3
   Evidence: PMID 16411662, 2060039, 7779080, 8155713, 8605195, 9228057 Closed in the default model.

3. MAR04097, EC 6.2.1.1
   acetate + ATP + CoA => acetyl-CoA + AMP + PPi  (cytosol)
   Genes: ACSS2
   Evidence: PMID 10843999, 11150295, 2884217, 4737256, 5995

4. MAR04133, EC 6.2.1.1
   acetate + ATP + H+ => acetyl adenylate + PPi  (cytosol)
   Genes: ACSS2
   Evidence: PMID 10843999, 14086739, 238571, 2901103

5. MAR04108, EC 6.2.1.1
   acetyl adenylate + CoA => acetyl-CoA + AMP + H+  (cytosol)
   Genes: ACSS2
   Evidence: PMID 10843999, 14086739, 238571, 2901103

6. MAR03907, EC 1.1.1.2
   ethanol + NADP+ => acetaldehyde + H+ + NADPH  (cytosol)
   Genes: AKR1A1

7. MAR04137, EC 1.2.4.1, 2.3.1.12, 1.8.1.4, 1.2.1.51
   CoA + NAD+ + pyruvate => acetyl-CoA + CO2 + NADH  (mitochondria)
   Genes: DLD and PDHX and (PDHA1 or PDHA2) and DLAT and PDHB
   Evidence: PMID 11079566, 2643922, 8548923, 2249846

8. MAR04281, EC 1.1.1.27
   H+ + NADH + pyruvate <=> L-lactate + NAD+  (peroxisome)
   Genes: LDHB or LDHA or UEVLD or LDHC or LDHAL6A or LDHAL6B
   Evidence: PMID 12042361, 17045662, 7449128, 9927705

9. MAR08357, EC 1.2.1.3
   acetaldehyde + H2O + NAD+ => acetate + 2 H+ + NADH  (mitochondria)
   Genes: ALDH3A2 or ALDH2 or ALDH1B1 or ALDH9A1 or ALDH7A1 Closed in the default model.

10. MAR04099, EC 6.2.1.1
   acetate + ATP + CoA => acetyl-CoA + AMP + PPi  (mitochondria)
   Genes: ACSS3 or ACSS1
   Evidence: PMID 10843999, 11150295, 2884217, 4737256, 5995 Closed in the default model.

11. MAR04360, EC 1.2.1.49
   H2O + methylglyoxal + NADP+ => 2 H+ + NADPH + pyruvate  (cytosol)
   Genes: PTGR3
   Evidence: PMID 20958, 4383524, 4391087, 6014, 7107625, 7107626, 7144586, 7763257, 7993370

12. MAR04388, EC 1.1.1.27
   H+ + NADH + pyruvate => L-lactate + NAD+  (cytosol)
   Genes: LDHB or LDHA or UEVLD or LDHC or LDHAL6A or LDHAL6B
   Evidence: PMID 12042361, 17045662, 7449128, 9927705 Closed in the default model.

13. MAR04363, EC 4.2.1.11
   2-phospho-D-glycerate <=> H2O + PEP  (cytosol)
   Genes: ENO1 or ENO3 or ENO2
   Evidence: PMID 3536714, 7357031

14. MAR04358, EC 2.7.1.40
   ADP + H+ + PEP => ATP + pyruvate  (cytosol)
   Genes: PKM or TMEM54 or PKLR or HCN3
   Evidence: PMID 1009117, 7154942 Closed in the default model.

15. MAR04365, EC 5.4.2.11
   2-phospho-D-glycerate <=> 3-phospho-D-glycerate  (cytosol)
   Genes: PGAM2 or PGAM1 or BPGM or PGAM4
   Evidence: PMID 2840859, 6322090, 9688259

16. MAR04368, EC 2.7.2.3
   1,3-bisphospho-D-glycerate + ADP <=> 3-phospho-D-glycerate + ATP  (cytosol)
   Genes: CRISP3 or PGK1 or MIA3 or PGK2
   Evidence: PMID 367367, 4203909

17. MAR04370, EC 3.6.1.7
   1,3-bisphospho-D-glycerate + H2O => 3-phospho-D-glycerate + H+ + Pi  (cytosol)
   Genes: ACYP1 or ACYP2

18. MAR04371, EC 5.4.2.1, 5.4.2.4
   1,3-bisphospho-D-glycerate => 2,3-bisphospho-D-glycerate + H+  (cytosol)
   Genes: PGAM2 or PGAM1 or BPGM or PGAM4

19. MAR04372, EC 3.1.3.13
   2,3-bisphospho-D-glycerate + H2O => 3-phospho-D-glycerate + Pi  (cytosol)
   Genes: BPGM

20. MAR04373, EC 1.2.1.12
   1,3-bisphospho-D-glycerate + H+ + NADH <=> GAP + NAD+ + Pi  (cytosol)
   Genes: GAPDHS or GAPDH
   Evidence: PMID 12027953, 14993695, 3370218, 7144574

21. MAR04375, EC 4.1.2.13
   DHAP + GAP <=> fructose-1,6-bisphosphate  (cytosol)
   Genes: ALDOC or ALDOB or ALDOA or LOC112694756
   Evidence: PMID 10641038, 10797566, 12417303, 12676688, 1392515, 2752067

22. MAR04377, EC 3.1.3.11
   fructose-1,6-bisphosphate + H2O => fructose-6-phosphate + Pi  (cytosol)
   Genes: FBP2 or FBP1
   Evidence: PMID 15295071, 214743, 3032541 Closed in the default model.

23. MAR04379, EC 2.7.1.11
   ATP + fructose-6-phosphate => ADP + fructose-1,6-bisphosphate + H+  (cytosol)
   Genes: PFKP or PFKL or PFKM
   Evidence: PMID 12049998, 5667967

24. MAR04301, EC 2.7.1.11
   fructose-6-phosphate + UTP => fructose-1,6-bisphosphate + H+ + UDP  (cytosol)
   Genes: PFKP or PFKL or PFKM or CFAP410
   Evidence: PMID 11945275, 4276999

25. MAR04381, EC 5.3.1.9
   fructose-6-phosphate <=> glucose-6-phosphate  (cytosol)
   Genes: GPI
   Evidence: PMID 2272676, 2843500

26. MAR07748, EC 5.3.1.9
   beta-D-glucose-6-phosphate <=> glucose-6-phosphate  (cytosol)
   Genes: GPI

27. MAR07749, EC 5.3.1.9
   beta-D-glucose-6-phosphate <=> fructose-6-phosphate  (cytosol)
   Genes: GPI

28. MAR04391, EC 5.3.1.1
   DHAP <=> GAP  (cytosol)
   Genes: TPI1
   Evidence: PMID 1168838, 15262334, 15522269, 1959537, 2339591

29. MAR04396, EC 5.4.2.2, 5.4.2.5, 5.4.2.6, 5.2.2.2
   glucose-1-phosphate => glucose-6-phosphate  (cytosol)
   Genes: PGM1 or PGM5 or PGM2
   Evidence: PMID 600270 Closed in the default model.

30. MAR04521, EC 3.1.3.9
   glucose-6-phosphate + H2O => glucose + Pi  (endoplasmic reticulum)
   Genes: G6PC1 or G6PC3 or G6PC2
   Evidence: PMID 12101013, 12485600, 1662952, 6291517, 6321405, 6935637

31. MAR06410, EC 1.2.4.1
   H+ + lipoamide + pyruvate => CO2 + S-acetyldihydrolipoamide  (mitochondria)
   Genes: (PDHA1 and PDHB) or (PDHA2 and PDHB)
   Evidence: PMID 18032470, 2323578, 2748588

32. MAR06412, EC 2.3.1.12
   CoA + S-acetyldihydrolipoamide => acetyl-CoA + dihydrolipoamide  (mitochondria)
   Genes: (DLD and PDHA1 and DLAT and PDHB) or (DLD and DLAT and PDHA2 and PDHB)
   Evidence: PMID 12108679, 14741190

33. MAR07745, EC 5.1.3.3
   beta-D-glucose <=> glucose  (cytosol)
   Genes: GALM

34. MAR04394, EC 2.7.1.1, 2.7.1.2, 2.7.1.147
   ATP + glucose => ADP + glucose-6-phosphate + H+  (cytosol)
   Genes: GCK or HKDC1 or HK1 or ADPGK or HK2 or HK3
   Evidence: PMID 16906315, 7061426, 7150652, 8717435 Closed in the default model.

35. MAR07746, EC 2.7.1.1, 2.7.1.2
   ATP + beta-D-glucose => ADP + beta-D-glucose-6-phosphate + H+  (cytosol)
   Genes: GCK or HKDC1 or HK1 or HK2 or HK3 Closed in the default model.

36. MAR07747, EC 2.7.1.147
   ADP + beta-D-glucose => AMP + beta-D-glucose-6-phosphate + H+  (cytosol)
   Genes: ADPGK

37. MAR08360, EC 1.11.1.6
   ethanol + H2O2 => acetaldehyde + 2 H2O  (peroxisome)
   Genes: CAT

38. MAR08757
   ethanol + H+ + NADPH + O2 => acetaldehyde + 2 H2O + NADP+  (cytosol)
   Genes: CYP2E1

39. Glycerol-3-Phosphate Dehydrogenase (FAD), Mitochondrial (MAR01169), EC 1.1.99.5
   FAD [mitochondria] + sn-glycerol-3-phosphate [cytosol] => DHAP [cytosol] + FADH2 [mitochondria]
   Genes: GPD2
   Evidence: PMID 11385633, 8549872

40. MAR04355, EC 4.1.2.13
   DHAP + erythrose-4-phosphate => sedoheptulose-1,7-bisphosphate  (cytosol)
   Genes: ALDOC or ALDOB or ALDOA or LOC112694756
   Evidence: PMID 10214945, 2198022, 4052378, 4084320, 6952783 Closed in the default model.

Genes: ADHFE1, ADH6, PTGR3, ADH1A, ADH7, ADH1B, ADH5, ADH4, ADH1C, AKR1A1, ACSS2, ACSS3, ACSS1, DLD, PDHX, PDHA1, PDHA2, DLAT, PDHB, LDHB, LDHA, UEVLD, LDHC, LDHAL6A, LDHAL6B, ALDH3B1, ALDH3A1, ALDH3B2, ALDH1A3, ALDH3A2, ALDH2, ALDH1B1, ALDH9A1, ALDH7A1, PFKP, PFKL, PFKM, CFAP410, ALDOC, ALDOB, ALDOA, LOC112694756, PKM, TMEM54, PKLR, HCN3, ENO1, ENO3, ENO2, PGAM2, PGAM1, BPGM, PGAM4, CRISP3, PGK1, MIA3, PGK2, ACYP1, ACYP2, GAPDHS, GAPDH, FBP2, FBP1, GPI, TPI1, GCK, HKDC1, HK1, ADPGK, HK2, HK3, PGM1, PGM5, PGM2, G6PC1, G6PC3, G6PC2, GALM, CAT, CYP2E1, GPD2